L-glutamate degradation II in Limosilactobacillus reuteri
Subsystem of I49 (AGStecher/OMM12-Resource), a genome-scale metabolic model of Limosilactobacillus reuteri. It holds 8 reactions and 6 genes.

1. L-Aspartate:2-oxoglutarate aminotransferase, EC 2.6.1.1
   2-Oxoglutarate + L-Aspartate <=> L-Glutamate + Oxaloacetate  (cytosol)
   Genes: QQR14494_1 or QQR14873_1 or QQR14978_1 or QQR15534_1
   KEGG R00355; MetaNetX MNXR96079

2. L-Phenylalanine:2-oxoglutarate aminotransferase, EC 2.6.1.57
   2-Oxoglutarate + L-Phenylalanine <=> L-Glutamate + Phenylpyruvate  (cytosol)
   Genes: QQR14494_1 or QQR14873_1 or QQR14978_1 or QQR15257_1 or QQR15534_1
   MetaNetX MNXR102631

3. L-Tyrosine:2-oxoglutarate aminotransferase, EC 2.6.1.57
   2-Oxoglutarate + L-Tyrosine <=> L-Glutamate + p-hydroxyphenylpyruvate  (cytosol)
   Genes: QQR14494_1 or QQR14873_1 or QQR14978_1 or QQR15257_1 or QQR15534_1
   KEGG R00734; MetaNetX MNXR105000

4. L-Cysteine:2-oxoglutarate aminotransferase, EC 2.6.1.1
   2-Oxoglutarate + L-Cysteine <=> L-Glutamate + Mercaptopyruvate  (cytosol)
   Genes: QQR14494_1 or QQR14873_1 or QQR14978_1 or QQR15534_1
   KEGG R00895, R00896; MetaNetX MNXR96990

5. L-Cysteate:2-oxoglutarate aminotransferase, EC 2.6.1.1
   2-Oxoglutarate + L-Cysteate <=> L-Glutamate + 3-Sulfopyruvate  (cytosol)
   Genes: QQR14494_1 or QQR14873_1 or QQR14978_1 or QQR15534_1
   KEGG R02433; MetaNetX MNXR95161

6. 3-Sulfino-L-alanine:2-oxoglutarate aminotransferase, EC 2.6.1.1
   2-Oxoglutarate + 3-Sulfinoalanine <=> L-Glutamate + 3-Sulfinopyruvate  (cytosol)
   Genes: QQR14494_1 or QQR14873_1 or QQR14978_1 or QQR15534_1
   KEGG R02619; MetaNetX MNXR107620

7. L-erythro-4-Hydroxyglutamate:2-oxoglutarate aminotransferase, EC 2.6.1.1
   2-Oxoglutarate + (2S,4R)-2-amino-4-hydroxypentanedioate <=> L-Glutamate + (2R)-2-hydroxy-4-oxopentanedioate  (cytosol)
   Genes: QQR14494_1 or QQR14873_1 or QQR14978_1 or QQR15534_1

8. L-Aspartate ammonia-lyase, EC 4.3.1.1
   L-Aspartate => NH3 + Fumarate  (cytosol)
   Genes: QQR14205_1
   KEGG R00490; MetaNetX MNXR96099